One subsystem of filtered-Reactions.tbl (DriesClose/Validation-PaRMMoSaHN), a genome-scale metabolic model of an organism or community that the file does not name: 3 reactions and 4 genes.

reaction | equation | compartment | EC | gene rule | PMID
O-acetyl-L-homoserine:methanethiol 3-amino-3-carboxypropyltransferase | MTTL + O-Acetyl-L-homoserine => H+ + L-Methionine + Acetate | cytosol | 2.5.1.49 | OCPOBL_12685 or OCPOBL_19715 | -
O-acetyl-L-homoserine:hydrogen sulfide S-(3-amino-3-carboxypropyl)transferase | O-Acetyl-L-homoserine + H2S => Acetate + Homocysteine | cytosol | 2.5.1.49 | OCPOBL_12685 or OCPOBL_19715 | -
O3-acetyl-L-serine:thiosulfate 2-amino-2-carboxyethyltransferase (reducing, L-cysteine-forming) | O-Acetyl-L-serine + H2S2O3 + trdrd => H+ + Acetate + L-Cysteine + Sulfite + trdox | cytosol | 2.5.1.49 | OCPOBL_12685 or OCPOBL_12690 or OCPOBL_17440 or OCPOBL_19715 | -

Genes: OCPOBL_12685, OCPOBL_19715, OCPOBL_12690, OCPOBL_17440

Subsystem: L-homocysteine biosynthesis